One subsystem of 699037.5 (emmamglass/PATHGENN), a genome-scale metabolic model of Clostridioides difficile M68: 6 reactions and 4 genes.
The model file names no subsystems; reactions are grouped by the subsystem or pathway that their identifiers have in BiGG, VMH, KEGG or MetaCyc, so a group may be only a fragment of its pathway.
Gene identifiers with a prefix, such as marj:MARI_05380, appear to be sequence matches in KEGG and can belong to other species.

- Toluol + NADPH + O2 + H+ -> o-Cresol + H2O + NADP in the cytosol. Toluene,NADPH:oxogen oxidoreductase (2-hydroxylating) (EC 1.14.13.7), encoded by marj:MARI_05380.
- NADPH + O2 + H+ + o-Cresol -> 3-Methylcatechol + H2O + NADP in the cytosol. o-Cresol,NADPH:oxogen oxidoreductase (2-hydroxylating) (EC 1.14.13.7), encoded by marj:MARI_05380.
- 2-Chloro-5-methyl-cis-dienelactone + H2O <-> 2-Chloro-5-methylmaleylacetate + H+ in the cytosol. Dienelactone Hydrolase (EC 3.1.1.45), encoded by mgy:MGMSRv2__3679 or pla:Plav_2252.
- 3-Chloro-2-methylmaleylacetate + H+ -> 3-Chloro-2-methyldienelactone + H2O in the cytosol. Dienelactone Hydrolase (EC 3.1.1.45), encoded by mgy:MGMSRv2__3679 or pla:Plav_2252.
- 4-Methylmuconolactone -> H+ + 3-Methyl-cis,cis-muconate in the cytosol. 4-Methylmuconolactone lyase (decyclizing) (EC 5.5.1.1, 5.5.1.7), encoded by psuu:Psuf_018500.
- 3-Methyl-cis,cis-muconate + H+ <-> 3-Methylmuconolactone in the cytosol. muconate cycloisomerase (EC 5.5.1.1), encoded by psuu:Psuf_018500.

Genes: marj:MARI_05380, mgy:MGMSRv2__3679, pla:Plav_2252, psuu:Psuf_018500

Subsystem: Toluene degradation